AGORA 1.03 Raoultella planticola ATCC 33531: Glycolysis/gluconeogenesis
Organism: Raoultella planticola ATCC 33531
38 reactions and 72 genes.

reaction | equation | compartment | EC | gene rule | PMID
6PHBG: 6-phospho-beta-glucosidase | H2O + Salicin 6-phosphate -> 2-(Hydroxymethyl)phenol + D-Glucose 6-phosphate | cytosol | 3.2.1.86 | g.242501.CDS.2667 or g.242501.CDS.1001 or g.242501.CDS.2971 or g.242501.CDS.4016 or g.242501.CDS.2396 or g.242501.CDS.4539 | -
G6PI: alpha-D-Glucose 6-phosphate ketol-isomerase | D-Glucose 6-phosphate <-> beta-D-glucose 6-phosphate | cytosol | 5.1.3.15, 5.3.1.9 | g.242501.CDS.585 or g.242501.CDS.419 | -
G6PI3: beta-D-Glucose 6-phosphate ketol-isomerase | beta-D-glucose 6-phosphate <-> D-Fructose 6-phosphate | cytosol | 5.3.1.9 | g.242501.CDS.419 or g.242501.CDS.585 | -
PFK: Phosphofructokinase | ATP + D-Fructose 6-phosphate -> ADP + D-Fructose 1,6-bisphosphate + H+ | cytosol | 2.7.1.11 | g.242501.CDS.3544 or (g.242501.CDS.723 or g.242501.CDS.682) | -
FBA: Fructose-Bisphosphate Aldolase | D-Fructose 1,6-bisphosphate <-> Dihydroxyacetone phosphate + Glyceraldehyde 3-phosphate | cytosol | 4.1.2.13 | (g.242501.CDS.5076 or g.242501.CDS.1269) or g.242501.CDS.1982 | -
TPI: Triose-Phosphate Isomerase | Dihydroxyacetone phosphate <-> Glyceraldehyde 3-phosphate | cytosol | 5.3.1.1 | g.242501.CDS.541 or g.242501.CDS.1475 | -
GAPD: Glyceraldehyde-3-Phosphate Dehydrogenase | Glyceraldehyde 3-phosphate + NAD+ + phosphate <-> 3-Phospho-D-glyceroyl phosphate + H+ + NADH | cytosol | 1.2.1.12, 1.2.1.59 | g.242501.CDS.1997 or g.242501.CDS.3518 or g.242501.CDS.4186 | -
ACYP: Acylphosphatase | 3-Phospho-D-glyceroyl phosphate + H2O -> 3-Phospho-D-glycerate + H+ + phosphate | cytosol | 3.6.1.7 | g.242501.CDS.4924 | -
PGK: Phosphoglycerate Kinase | 3-Phospho-D-glycerate + ATP <-> 3-Phospho-D-glyceroyl phosphate + ADP | cytosol | 2.7.2.3 | g.242501.CDS.944 | -
GAPD_NADP: D-Glyceraldehyde-3-phosphate:NADP+ oxidoreductase(phosphorylating) | Glyceraldehyde 3-phosphate + NADP+ + phosphate <-> 3-Phospho-D-glyceroyl phosphate + H+ + NADPH | cytosol | - | g.242501.CDS.3490 or g.242501.CDS.247 or g.242501.CDS.5321 | -
PGM: Phosphoglycerate Mutase | D-Glycerate 2-phosphate <-> 3-Phospho-D-glycerate | cytosol | 5.4.2.1, 5.4.2.11, 5.4.2.12 | (g.242501.CDS.75 or g.242501.CDS.4670 or g.242501.CDS.4799) or g.242501.CDS.1840 | -
FBP: Fructose-Bisphosphatase | D-Fructose 1,6-bisphosphate + H2O -> D-Fructose 6-phosphate + phosphate | cytosol | 3.1.3.11 | (g.242501.CDS.1420 or g.242501.CDS.1015) or g.242501.CDS.494 or g.242501.CDS.2416 | -
PGI: Glucose-6-Phosphate Isomerase | D-Glucose 6-phosphate <-> D-Fructose 6-phosphate | cytosol | 5.3.1.9 | g.242501.CDS.585 or g.242501.CDS.419 | -
PGMT: Phosphoglucomutase | D-Glucose 1-phosphate <-> D-Glucose 6-phosphate | cytosol | 5.4.2.2, 5.4.2.5, 5.4.2.8 | g.242501.CDS.3971 or g.242501.CDS.3352 | -
6PHBG2: Salicin 6 phosphate glucohydrolase | H2O + Salicin 6-phosphate -> 2-(Hydroxymethyl)phenol + beta-D-glucose 6-phosphate | cytosol | - | g.242501.CDS.2129 or (g.242501.CDS.1001 or g.242501.CDS.2667 or g.242501.CDS.2396 or g.242501.CDS.4016 or g.242501.CDS.2971 or g.242501.CDS.4539) or (g.242501.CDS.4016 or g.242501.CDS.2971 or g.242501.CDS.2396 or g.242501.CDS.2667 or g.242501.CDS.1001 or g.242501.CDS.4539) | -
AB6PGH: Arbutin 6-phosphate glucohydrolase | Arbutin 6-phosphate + H2O -> D-Glucose 6-phosphate + Hydroquinone | cytosol | 3.2.1.86 | g.242501.CDS.2396 or g.242501.CDS.2971 or g.242501.CDS.4016 or g.242501.CDS.1001 or g.242501.CDS.2667 or g.242501.CDS.4539 | -
AB6PGH2: Arbutin 6-phosphate glucohydrolase | Arbutin 6-phosphate + H2O -> beta-D-glucose 6-phosphate + Hydroquinone | cytosol | - | g.242501.CDS.2129 or (g.242501.CDS.4539 or g.242501.CDS.2667 or g.242501.CDS.1001 or g.242501.CDS.4016 or g.242501.CDS.2971 or g.242501.CDS.2396) or (g.242501.CDS.4539 or g.242501.CDS.2971 or g.242501.CDS.4016 or g.242501.CDS.2396 or g.242501.CDS.2667 or g.242501.CDS.1001) | -
ALCD2x: alcohol dehydrogenase (ethanol) | ethanol + NAD+ <-> acetaldehyde + H+ + NADH | cytosol | 1.1.1.1, 1.1.1.71 | (g.242501.CDS.3181 or g.242501.CDS.1172 or g.242501.CDS.3334 or g.242501.CDS.3085 or g.242501.CDS.3575 or g.242501.CDS.242 or g.242501.CDS.934) or (g.242501.CDS.3575 or g.242501.CDS.934 or g.242501.CDS.242 or g.242501.CDS.3085 or g.242501.CDS.3334 or g.242501.CDS.1172 or g.242501.CDS.3181) | -
ALDD2x: Aldehyde Dehydrogenase (Acetaldehyde, NAD) | acetaldehyde + H2O + NAD+ -> acetate + 2 H+ + NADH | cytosol | 1.2.1.3, 1.2.1.5 | g.242501.CDS.2376 or g.242501.CDS.1253 or g.242501.CDS.2087 or g.242501.CDS.1450 or g.242501.CDS.4870 or g.242501.CDS.4926 or g.242501.CDS.2878 or g.242501.CDS.2892 | -
ACS: Acetyl Coenzyme A Synthetase | acetate + ATP + CoA -> Acetyl-CoA + AMP + Diphosphate | cytosol | 6.2.1.1 | g.242501.CDS.331 | -
PDHbr: pyruvate dehydrogenase (dihydrolipoamide) reversible | S-Acetyldihydrolipoamide + CoA <-> Acetyl-CoA + dihydrolipoamide | cytosol | 2.3.1.12, 2.3.1.168 | g.242501.CDS.347 or g.242501.CDS.557 | -
PDHc: pyruvate dehydrogenase (dihydrolipoamide dehydrogenase) | dihydrolipoamide + NAD+ -> H+ + lipoamide + NADH | cytosol | - | g.242501.CDS.41 or g.242501.CDS.41 | -
PDHa: pyruvate dehydrogenase (lipoamide) | H+ + lipoamide + pyruvate -> S-Acetyldihydrolipoamide + CO2 | cytosol | 1.2.4.1 | - | -
THMPPC: Thiamin diphosphate carboxylase | acetaldehyde + Thiamine diphosphate <-> Hydroxy ethyl Thiamin diphosphate | cytosol | - | g.242501.CDS.2073 or g.242501.CDS.2073 | -
ALDD8x: aldehyde dehydrogenase D glyceraldehyde NAD | D-Glyceraldehyde + H2O + NAD+ -> D-glycerate + 2 H+ + NADH | cytosol | - | g.242501.CDS.2376 or g.242501.CDS.1253 or g.242501.CDS.2087 or g.242501.CDS.4926 or g.242501.CDS.4870 or g.242501.CDS.1450 or g.242501.CDS.2878 or g.242501.CDS.2892 | -
BGLA1: 6-phospho-beta-glucosidase | 6-Phospho-beta-D-glucosyl-(1,4)-D-glucose + H2O -> D-Glucose 6-phosphate + D-glucose | cytosol | - | (g.242501.CDS.4539 or g.242501.CDS.2667 or g.242501.CDS.1001 or g.242501.CDS.2971 or g.242501.CDS.4016 or g.242501.CDS.2396) or (g.242501.CDS.4539 or g.242501.CDS.4016 or g.242501.CDS.2971 or g.242501.CDS.2396 or g.242501.CDS.2667 or g.242501.CDS.1001) | -
GALM1r: aldose 1-epimerase (glucose), reversible | beta D-glucose <-> D-glucose | cytosol | - | g.242501.CDS.4061 or g.242501.CDS.4250 | -
HEX1: Hexokinase (D-Glucose:ATP) | ATP + D-glucose -> ADP + D-Glucose 6-phosphate + H+ | cytosol | 2.7.1.1, 2.7.1.2 | g.242501.CDS.2813 or g.242501.CDS.624 | -
ENO: Enolase | D-Glycerate 2-phosphate <-> H2O + Phosphoenolpyruvate | cytosol | 4.2.1.11 | g.242501.CDS.1763 or g.242501.CDS.2897 | -
PYK: Pyruvate Kinase | ADP + H+ + Phosphoenolpyruvate -> ATP + pyruvate | cytosol | 2.7.1.40 | g.242501.CDS.2825 or g.242501.CDS.3861 | -
LDH_L: L-Lactate Dehydrogenase | (S)-lactate + NAD+ <-> H+ + NADH + pyruvate | cytosol | 1.1.1.27 | (g.242501.CDS.3288 or g.242501.CDS.1752) or (g.242501.CDS.1752 or g.242501.CDS.3288) | -
PPS: phosphoenolpyruvate synthase | ATP + H2O + pyruvate -> AMP + 2 H+ + Phosphoenolpyruvate + phosphate | cytosol | 2.7.9.2 | g.242501.CDS.3404 | -
FRUK: fructose-1-phosphate kinase | ATP + D-Fructose 1-phosphate -> ADP + D-Fructose 1,6-bisphosphate + H+ | cytosol | 2.7.1.56 | (unknown gene and g.242501.CDS.2371) or g.242501.CDS.4112 | -
G1PPi: Glucose-1-phosphatase, irreversible | D-Glucose 1-phosphate + H2O -> D-glucose + phosphate | cytosol | - | g.242501.CDS.4166 | -
GLGC: glucose-1-phosphate adenylyltransferase | ATP + D-Glucose 1-phosphate + H+ -> ADP alpha-D-glucoside(2-) + Diphosphate | cytosol | 2.7.7.27 | (g.242501.CDS.3363 or g.242501.CDS.1217) and unknown gene | -
HEXb: ATPD-glucose 6-phosphotransferase | ATP + beta D-glucose -> ADP + beta-D-glucose 6-phosphate + H+ | cytosol | - | g.242501.CDS.624 or g.242501.CDS.2813 | -
PEPCK: Phosphoenolpyruvate Carboxykinase (GTP) | GTP + Oxaloacetate -> CO2 + GDP + Phosphoenolpyruvate | cytosol | - | g.242501.CDS.1183 | -
PFK_2: Phosphofructokinase | ATP + D-Tagatose 6-phosphate -> ADP + H+ + D-Tagatose 1,6-biphosphate | cytosol | 2.7.1.11, 2.7.1.144, 2.7.1.56 | (g.242501.CDS.2371 and unknown gene) or (g.242501.CDS.682 or g.242501.CDS.723) or g.242501.CDS.4112 | -